Organism: Bos taurus
Category: Metabolite Pathway / Metabolic
Propagated by homology from SMP0016494

Description
A triglyceride (TG, triacylglycerol, TAG, or triacylglyceride) is an ester derived from glycerol and three fatty acids. Triglycerides are the main constituents of body fat in humans and other animals, as well as vegetable fat. They are also present in the blood to enable the bidirectional transference of adipose fat and blood glucose from the liver, and are a major component of human skin oils. (Wikipedia) De novo biosynthesis of triglycerides is also known as the phosphatidic acid pathway, and it is mainly associated with the liver and adipose tissue. All membrane-localized enzymes are coloured dark green in the image. First, dihydroxyacetone phosphate (or glycerone phosphate) from glycolysis is used by the cytosolic enzyme glycerol-3-phosphate dehydrogenase [NAD(+)] to synthesize sn-glycerol 3-phosphate. Second, the mitochondrial outer membrane enzyme glycerol-3-phosphate acyltransferase esterifies an acyl-group to the sn-1 position of sn-glycerol 3-phosphate to form 1-acyl-sn-glycerol 3-phosphate (lysophosphatidic acid or LPA). The next three steps are localized to the endoplasmic reticulum membrane. The enzyme 1-acyl-sn-glycerol-3-phosphate acyltransferase converts LPA into phosphatidic acid (1,2-diacyl-sn-glycerol 3-phosphate) by esterifying an acyl-group to the sn-2 position of the glycerol backbone. Next, magnesium-dependent phosphatidate phosphatase catalyzes the conversion of phosphatidic acid into diacylglycerol. Last, the enzyme diacylglycerol O-acyltransferase synthesizes triacylglycerol from diacylglycerol and a fatty acyl-CoA.

Proteins
Glycerol-3-phosphate dehydrogenase [NAD(+)], cytoplasmic (GPD1, Q5EA88)

Metabolites
Coenzyme A; DG(14:0/20:1(11Z)/0:0); Dihydroxyacetone phosphate; Glycerol 3-phosphate; Gondoyl-CoA; Hydrogen Ion; LysoPA(14:0/0:0); NAD; NADH; PA(14:0/20:1(11Z)); Phosphate; Stearoyl-CoA; Tetradecanoyl-CoA ; TG(14:0/20:1(11Z)/18:0); Water

Reactions among these elements
1. Dihydroxyacetone phosphate + NADH => Glycerol 3-phosphate + NAD; catalysed by Glycerol-3-phosphate dehydrogenase [NAD(+)], cytoplasmic (GPD1)
2. Tetradecanoyl-CoA  + Glycerol 3-phosphate => Coenzyme A + LysoPA(14:0/0:0); catalysed by Glycerol-3-phosphate acyltransferase (GNPAT), glycerol-3-phosphate acyltransferase
3. LysoPA(14:0/0:0) + Gondoyl-CoA => Coenzyme A + PA(14:0/20:1(11Z)); catalysed by 1-Acyl-sn-glycerol-3-phosphate acyltransferase (AGPAT1)
4. PA(14:0/20:1(11Z)) + Water => DG(14:0/20:1(11Z)/0:0) + Phosphate; catalysed by Phosphatidate phosphatase
5. DG(14:0/20:1(11Z)/0:0) + Stearoyl-CoA => TG(14:0/20:1(11Z)/18:0) + Coenzyme A; catalysed by Diacylglycerol O-acyltransferase

References
PMID 16305752, PMID 16276094, PMID 11860120, PMID 19393038, PMID 11827942, PMID 12077321

Pathway: De Novo Triacylglycerol Biosynthesis TG(14:0/20:1(11Z)/18:0) (SMP0151153)